One subsystem of AGORA2 Staphylococcus aureus subsp aureus 118, a genome-scale metabolic model of Staphylococcus aureus subsp aureus 118, version 2.01: 5 reactions and 6 genes.

reaction | equation | compartment | EC | gene rule | PMID
8-amino-7-oxononanoate synthase | L-alanine + H+ + Pimeloyl-CoA <=> 8-Amino-7-oxononanoate + CO2 + CoA | cytosol | 2.3.1.47 | - | -
adenosylmethionine-8-amino-7-oxononanoate transaminase | 8-Amino-7-oxononanoate + S-Adenosyl-L-methionine <=> S-Adenosyl-4-methylthio-2-oxobutanoate + 7,8-Diaminononanoate | cytosol | 2.6.1.62 | 1144271.3.1695.peg | -
dethiobiotin synthase | ATP + CO2 + 7,8-Diaminononanoate => ADP + Dethiobiotin + 3 H+ + phosphate | cytosol | 6.3.3.3 | 1144271.3.1694.peg | -
Biotin synthase | S-Adenosyl-L-methionine + Dethiobiotin + Sulfur => Biotin + 5-Deoxyadenosine + H+ + L-methionine | cytosol | 2.8.1.6 | 1144271.3.1696.peg | -
biotin-carboxyl-carrier-protein:carbon-dioxide ligase (ADP-forming) | Holocarboxylase (biotin covalent bound to Lys residue of apoC) + ATP + Bicarbonate => ADP + Carboxybiotin-carboxyl-carrier protein + H+ + phosphate | cytosol | - | unknown gene and OOI_RS0107510 and OOI_RS0112860 and OOI_RS0107515 | -

Genes: 1144271.3.1695.peg, OOI_RS0107510, OOI_RS0112860, OOI_RS0107515, 1144271.3.1696.peg, 1144271.3.1694.peg

Subsystem: Biotin metabolism